pyruvate fermentation to isobutanol (engineered) in an organism or community that the file does not name
Subsystem of C_acetobutylicum (DriesClose/Validation-PaRMMoSaHN), a genome-scale metabolic model of an organism or community that the file does not name. It holds 36 reactions and 15 genes.

- NAD + Ethanol <=> H+ + NADH + Acetaldehyde in the cytosol. Ethanol:NAD+ oxidoreductase (EC 1.1.1.1), encoded by BCPNCO_17245 or BCPNCO_19285 or BCPNCO_19935.
- NAD + Glycerol <=> H+ + NADH + D-Glyceraldehyde in the cytosol. Glycerol:NAD+ oxidoreductase (EC 1.1.1.1), encoded by BCPNCO_10105 or BCPNCO_17245 or BCPNCO_19285 or BCPNCO_19935.
- NAD + Retinol <=> H+ + NADH + Retinal in the cytosol. Retinol:NAD+ oxidoreductase (EC 1.1.1.1), encoded by BCPNCO_17050 or BCPNCO_17245 or BCPNCO_19285 or BCPNCO_19935.
- H+ + NADH + Propanal <=> NAD + Optal in the cytosol. Propane-1,3-diol:NAD+ 1-oxidoreductase (EC 1.1.1.1), encoded by BCPNCO_16855 or BCPNCO_16860 or BCPNCO_17245 or BCPNCO_19285 or BCPNCO_19415 or BCPNCO_19935.
- NAD + 2-phenylethanol <=> H+ + NADH + alpha-Tolualdehyde in the cytosol. Phenylethylalcohol:NAD+ oxidoreductase (EC 1.1.1.1), encoded by BCPNCO_17245 or BCPNCO_19285 or BCPNCO_19935.
- NAD + Tyrosol <=> H+ + NADH + 4-Hydroxyphenylacetaldehyde in the cytosol. 4-Hydroxyphenylethanol:NAD+ oxidoreductase (EC 1.1.1.1), encoded by BCPNCO_17245 or BCPNCO_19285 or BCPNCO_19935.
- NAD + 5beta-Cholestane-3alpha,7alpha,26-triol <=> H+ + NADH + 3alpha,7alpha-Dihydroxy-5beta-cholestan-26-al in the cytosol. rxn03282 (EC 1.1.1.1), encoded by BCPNCO_17245 or BCPNCO_19285 or BCPNCO_19935.
- NAD + 3,4-Dihydroxyphenylethyleneglycol <=> H+ + NADH + 3,4-Dihydroxymandelaldehyde in the cytosol. 3,4-Dihydroxyphenylethyleneglycol:NAD+ oxidoreductase (EC 1.1.1.1), encoded by BCPNCO_17245 or BCPNCO_19285 or BCPNCO_19935.
- NAD + Isoamyl alcohol <=> H+ + NADH + 3-Methylbutanal in the cytosol. 3-Methylbutanol:NAD(P) oxidoreductase (EC 1.1.1.1), encoded by BCPNCO_17245 or BCPNCO_19285 or BCPNCO_19935.
- NAD + 1-Naphthalenemethanol <=> H+ + NADH + 1-Naphthaldehyde in the cytosol. 1-hydroxymethylnaphthalene:NAD+ oxidoreductase (EC 1.1.1.1), encoded by BCPNCO_17245 or BCPNCO_19285 or BCPNCO_19935.
- NAD + (2-Naphthyl)methanol <=> H+ + NADH + 2-Naphthaldehyde in the cytosol. (2-naphthyl)methanol:NAD+ oxidoreductase (EC 1.1.1.1), encoded by BCPNCO_17245 or BCPNCO_19285 or BCPNCO_19935.
- H+ + NADH + Chloral hydrate => H2O + NAD + Trichloroethanol in the cytosol. Trichloroethanol:NAD+ oxidoreductase (EC 1.1.1.1), encoded by BCPNCO_17245 or BCPNCO_19285 or BCPNCO_19935.
- H+ + NADH + Aldophosphamide <=> NAD + Alcophosphamide in the cytosol. alcophosphamide:NAD+ oxidoreductase (EC 1.1.1.1), encoded by BCPNCO_17245 or BCPNCO_19285 or BCPNCO_19935.
- NAD + 2-Phenyl-1,3-propanediol monocarbamate <=> H+ + NADH + 3-Carbamoyl-2-phenylpropionaldehyde in the cytosol. 2-phenyl-1,3-propanediol monocarbamate:NAD+ oxidoreductase (EC 1.1.1.1), encoded by BCPNCO_17245 or BCPNCO_19285 or BCPNCO_19935.
- NAD + 4-Hydroxy-5-phenyltetrahydro-1,3-oxazin-2-one <=> H+ + NADH + 5-Phenyl-1,3-oxazinane-2,4-dione in the cytosol. 4-hydroxy-5-phenyltetrahydro-1,3-oxazin-2-one:NAD+ oxidoreductase (EC 1.1.1.1), encoded by BCPNCO_17245 or BCPNCO_19285 or BCPNCO_19935.
- NAD + trans-3-Chloro-2-propene-1-ol <=> H+ + NADH + 3-Chloroallyl aldehyde in the cytosol. trans-3-Chloro-2-propene-1-ol:NAD+ oxidoreductase (EC 1.1.1.1), encoded by BCPNCO_17245 or BCPNCO_19285 or BCPNCO_19935.
- NAD + cis-3-Chloro-2-propene-1-ol <=> H+ + NADH + cis-3-Chloroallyl aldehyde in the cytosol. cis-3-Chloro-2-propene-1-ol:NAD+ oxidoreductase (EC 1.1.1.1), encoded by BCPNCO_17245 or BCPNCO_19285 or BCPNCO_19935.
- NADP + (2R)-2,3-dihydroxy-3-methylbutanoate <=> H+ + NADPH + (2S)-2-hydroxy-2-methyl-3-oxobutanoate in the cytosol. (R)-2,3-Dihydroxy-3-methylbutanoate:NADP+ oxidoreductase (isomerizing) (EC 1.1.1.86, 1.1.1.89), encoded by BCPNCO_00510.
- TPP + (2S)-2-hydroxy-2-methyl-3-oxobutanoate <=> Pyruvate + 2-Hydroxyethyl-ThPP in the cytosol. (S)-2-Acetolactate pyruvate-lyase (carboxylating) (EC 2.2.1.6, 4.1.3.18), encoded by (BCPNCO_16165 or BCPNCO_18665) and BCPNCO_16195.
- H+ + 2 Pyruvate => CO2 + ALCTT in the cytosol. pyruvate:pyruvate acetaldehydetransferase (decarboxylating) (EC 2.2.1.6, 4.1.3.18), encoded by (BCPNCO_16165 or BCPNCO_18665) and BCPNCO_16195.
- ALCTT + TPP <=> Pyruvate + 2-Hydroxyethyl-ThPP in the cytosol. 2-Acetolactate pyruvate-lyase (carboxylating) (EC 2.2.1.6, 4.1.3.18), encoded by (BCPNCO_16165 or BCPNCO_18665) and BCPNCO_16195.
- H+ + Pyruvate + TPP => CO2 + 2-Hydroxyethyl-ThPP in the cytosol. pyruvate:thiamin diphosphate acetaldehydetransferase (decarboxylating) (EC 2.2.1.6, 4.1.3.18), encoded by ((BCPNCO_16165 or BCPNCO_18665) and BCPNCO_16195) or BCPNCO_19235.
- 2-Hydroxyethyl-ThPP + 2-Oxobutyrate <=> TPP + 2-Aceto-2-hydroxybutanoate in the cytosol. (S)-2-Aceto-2-hydroxybutanoate pyruvate-lyase (carboxylating) (EC 2.2.1.6, 4.1.3.18), encoded by (BCPNCO_16165 or BCPNCO_18665) and BCPNCO_16195.
- 2-Aceto-2-hydroxybutanoate <=> (R)-3-Hydroxy-3-methyl-2-oxopentanoate in the cytosol. (S)-2-Aceto-2-hydroxybutanoate:NADP+ oxidoreductase (isomerizing) (EC 1.1.1.86, 1.1.1.89), encoded by BCPNCO_00510.
- NADP + 2,3-Dihydroxy-3-methylvalerate <=> H+ + NADPH + (R)-3-Hydroxy-3-methyl-2-oxopentanoate in the cytosol. (R)-2,3-Dihydroxy-3-methylpentanoate:NADP+ oxidoreductase (isomerizing) (EC 1.1.1.86, 1.1.1.89), encoded by BCPNCO_00510.
- H+ + NADPH + 2-Aceto-2-hydroxybutanoate <=> NADP + 2,3-Dihydroxy-3-methylvalerate in the cytosol. ketol-acid reductoisomerase (2-Acetolactate) (EC 1.1.1.86, 1.1.1.89), encoded by BCPNCO_00510.
- 2,3-Dihydroxy-3-methylvalerate => H2O + 3MOP in the cytosol. (R)-2,3-Dihydroxy-3-methylpentanoate hydro-lyase (EC 4.2.1.9), encoded by BCPNCO_16170 or BCPNCO_18425.
- H+ + 3MOP => CO2 + 2-Methylbutanal in the cytosol. (3S)-3-Methyl-2-oxopentanoate carboxy-lyase (EC 4.1.1.72), encoded by BCPNCO_19235.
- 2,3-Dihydroxy-3-methylvalerate => H2O + (R)-2-Oxo-3-methylpentanoate in the cytosol. dihydroxy-acid dehydratase (2,3-dihydroxy-3-methylpentanoate) (EC 4.2.1.9), encoded by BCPNCO_16170 or BCPNCO_18425.
- H+ + Pyruvate + 2-Oxobutyrate => CO2 + 2-Aceto-2-hydroxybutanoate in the cytosol. pyruvate:2-oxobutanoate acetaldehydetransferase (decarboxylating) (EC 2.2.1.6, 4.1.3.18), encoded by (BCPNCO_16165 or BCPNCO_18665) and BCPNCO_16195.
- H+ + 2 Pyruvate => CO2 + (2S)-2-hydroxy-2-methyl-3-oxobutanoate in the cytosol. pyruvate:pyruvate acetaldehydetransferase (decarboxylating) (EC 2.2.1.6, 4.1.3.18), encoded by (BCPNCO_16165 or BCPNCO_18665) and BCPNCO_16195.
- (2S)-2-hydroxy-2-methyl-3-oxobutanoate <=> 2-Oxo-3-hydroxyisovalerate in the cytosol. (S)-2-Acetolactate methylmutase (EC 1.1.1.86, 1.1.1.89), encoded by BCPNCO_00510.
- NADP + 2,3-Dihydroxy-isovalerate <=> H+ + NADPH + 2-Oxo-3-hydroxyisovalerate in the cytosol. (R)-2,3-Dihydroxy-3-methylbutanoate:NADP+ oxidoreductase (isomerizing) (EC 1.1.1.86, 1.1.1.89), encoded by BCPNCO_00510.
- H+ + ALCTT + NADPH => NADP + 2,3-Dihydroxy-isovalerate in the cytosol. 2,3-Dihydroxy-3-methylbutanoate:NADP+ oxidoreductase (isomerizing) (EC 1.1.1.86, 1.1.1.89), encoded by BCPNCO_00510.
- 2,3-Dihydroxy-isovalerate => H2O + 3-Methyl-2-oxobutanoate in the cytosol. 2,3-Dihydroxy-3-methylbutanoate hydro-lyase (EC 4.2.1.9), encoded by BCPNCO_16170 or BCPNCO_18425.
- (2R)-2,3-dihydroxy-3-methylbutanoate => H2O + 3-Methyl-2-oxobutanoate in the cytosol. (R)-2,3-Dihydroxy-3-methylbutanoate hydro-lyase (EC 4.2.1.9), encoded by BCPNCO_16170 or BCPNCO_18425.

Genes: BCPNCO_16165, BCPNCO_18665, BCPNCO_16195, BCPNCO_19235, BCPNCO_17245, BCPNCO_19285, BCPNCO_19935, BCPNCO_10105, BCPNCO_16170, BCPNCO_18425, BCPNCO_17050, BCPNCO_16855, BCPNCO_16860, BCPNCO_19415, BCPNCO_00510